Tryptophan metabolism in Gordonia terrae C-6
Subsystem of AGORA 1.03 Gordonia terrae C-6, a genome-scale metabolic model of Gordonia terrae C-6. It holds 13 reactions and 25 genes.

reaction | equation | compartment | EC | gene rule | PMID
5HLTDL: 5-Hydroxy-L-Tryptophan Decarboxy-Lyase | 5-hydroxy-L-tryptophan + proton -> carbon dioxide + serotonin(1+) | cytosol | 4.1.1.28 | g.31992.CDS.681 | -
5HXKYNDCL: 5-Hydroxykynurenamine Decarboxy-Lyase | 5-hydroxykynurenine + proton -> 5-Hydroxykynurenamine + carbon dioxide | cytosol | 4.1.1.28 | g.31992.CDS.681 | -
ACACT1r: Acetyl Coenzyme A C-Acetyltransferase | 2 Acetyl-CoA <-> Acetoacetyl-CoA + Coenzyme A | cytosol | 2.3.1.9 | ((g.31992.CDS.2474)) or ((g.31992.CDS.1746 or g.31992.CDS.1524 or g.31992.CDS.6 or g.31992.CDS.2045 or g.31992.CDS.3125 or g.31992.CDS.87 or g.31992.CDS.915 or g.31992.CDS.2204 or g.31992.CDS.3086 or g.31992.CDS.2311)) or ((g.31992.CDS.1524 or g.31992.CDS.3687 or g.31992.CDS.2325 or g.31992.CDS.1746 or g.31992.CDS.2003 or g.31992.CDS.915 or g.31992.CDS.3086 or g.31992.CDS.2311 or g.31992.CDS.3125)) | -
ANS: anthranilate synthase | chorismate + L-glutamine -> anthranilate + L-glutamate(1-) + proton + pyruvate | cytosol | 4.1.3.27 | 1316928.3.peg.1908 or 1316928.3.peg.2624 | -
ANPRT: anthranilate phosphoribosyltransferase | anthranilate + 5-Phospho-alpha-D-ribose 1-diphosphate -> Diphosphate + N-(5-Phospho-D-ribosyl)anthranilate | cytosol | 2.4.2.18 | 1316928.3.peg.3257 | -
PRAI: phosphoribosylanthranilate isomerase | N-(5-Phospho-D-ribosyl)anthranilate <-> 1-(2-Carboxyphenylamino)-1-deoxy-D-ribulose 5-phosphate | cytosol | 5.3.1.24 | 1316928.3.peg.1903 | -
IGPS: indole-3-glycerol-phosphate synthase | 1-(2-Carboxyphenylamino)-1-deoxy-D-ribulose 5-phosphate + proton -> C-(3-Indolyl)-glycerol 3-phosphate + carbon dioxide + Water | cytosol | 4.1.1.48 | 1316928.3.peg.1910 | -
TRPS1: tryptophan synthase (indoleglycerol phosphate) | C-(3-Indolyl)-glycerol 3-phosphate + L-serine -> Glyceraldehyde 3-phosphate + Water + L-tryptophan | cytosol | 4.2.1.20 | 1316928.3.peg.1911 or 1316928.3.peg.1912 | -
LTDCL: L-Tryptophan Decarboxy-Lyase | proton + L-tryptophan -> carbon dioxide + tryptaminium | cytosol | 4.1.1.28 | g.31992.CDS.681 | -
TRPTA: tryptophan transaminase | 2-Oxoglutarate + L-tryptophan <-> L-glutamate(1-) + Indolepyruvate | cytosol | 2.6.1.27 | 1316928.3.peg.558 or 1316928.3.peg.1899 or 1316928.3.peg.2853 | -
TRPS3: tryptophan synthase (indoleglycerol phosphate) | C-(3-Indolyl)-glycerol 3-phosphate -> Glyceraldehyde 3-phosphate + Indole | cytosol | 4.1.2.8, 4.2.1.20 | 1316928.3.peg.1911 or 1316928.3.peg.1912 | -
TRPS2: tryptophan synthase (indole) | Indole + L-serine -> Water + L-tryptophan | cytosol | 4.2.1.122, 4.2.1.20 | 1316928.3.peg.1911 or 1316928.3.peg.1912 | -
ANS2: anthranilate synthase 2 | chorismate + Ammonium -> anthranilate + Water + proton + pyruvate | cytosol | 4.1.3.27 | 1316928.3.peg.1908 or 1316928.3.peg.2624 | -

Genes: g.31992.CDS.681, g.31992.CDS.2474, g.31992.CDS.1746, g.31992.CDS.1524, g.31992.CDS.6, g.31992.CDS.2045, g.31992.CDS.3125, g.31992.CDS.87, g.31992.CDS.915, g.31992.CDS.2204, g.31992.CDS.3086, g.31992.CDS.2311, g.31992.CDS.3687, g.31992.CDS.2325, g.31992.CDS.2003, 1316928.3.peg.3257, 1316928.3.peg.1908, 1316928.3.peg.2624, 1316928.3.peg.1910, 1316928.3.peg.1903, 1316928.3.peg.1911, 1316928.3.peg.1912, 1316928.3.peg.558, 1316928.3.peg.1899, 1316928.3.peg.2853